A KEGG organism pathway
Organism: Chlamydia psittaci 02DC15 (Prokaryotes > Bacteria > Chlamydiota > Chlamydia)
Projected from a reference pathway through KEGG orthologs, so not all of it need apply to this organism.
Only part of this genome's gene assignments is listed here.

## Reaction sequence 1
Step 1: Acetyl-[acyl-carrier protein] + Malonyl-[acyl-carrier protein] => Acetoacetyl-[acp]. Acetyl-[acyl-carrier protein] + Malonyl-[acyl-carrier protein] <=> Acetoacetyl-[acp] + CO2 + Acyl-carrier protein (R04355, EC 2.3.1.179). Catalysed by 3-oxoacyl-[acyl-carrier-protein] synthase II: fabF (CPS0B_0905).
Step 2: Acetoacetyl-[acp] => (3R)-3-Hydroxybutanoyl-[acyl-carrier protein]. (3R)-3-Hydroxybutanoyl-[acyl-carrier protein] + NADP+ <=> Acetoacetyl-[acp] + NADPH + H+ (R04533, EC 1.1.1.100). Catalysed by 3-oxoacyl-[acyl-carrier protein] reductase: fabG (CPS0B_0530), CPS0B_0769.
Step 3: (3R)-3-Hydroxybutanoyl-[acyl-carrier protein] => But-2-enoyl-[acyl-carrier protein]. (3R)-3-Hydroxybutanoyl-[acyl-carrier protein] <=> But-2-enoyl-[acyl-carrier protein] + H2O (R04428, EC 4.2.1.59). Catalysed by 3-hydroxyacyl-[acyl-carrier-protein] dehydratase: fabZ (CPS0B_0103).
Step 4: But-2-enoyl-[acyl-carrier protein] => Butyryl-[acp]. Butyryl-[acp] + NAD+ <=> But-2-enoyl-[acyl-carrier protein] + NADH + H+ (R04429, EC 1.3.1.9). Catalysed by enoyl-[acyl-carrier protein] reductase I: CPS0B_0424. Alternatively: Butyryl-[acp] + NADP+ <=> But-2-enoyl-[acyl-carrier protein] + NADPH + H+ (R04430, EC 1.3.1.10). Catalysed by enoyl-[acyl-carrier protein] reductase I: CPS0B_0424.
Step 5: Butyryl-[acp] + Malonyl-[acyl-carrier protein] => 3-Oxohexanoyl-[acp]. Butyryl-[acp] + Malonyl-[acyl-carrier protein] <=> 3-Oxohexanoyl-[acp] + CO2 + Acyl-carrier protein (R04952, EC 2.3.1.179). Catalysed by 3-oxoacyl-[acyl-carrier-protein] synthase II: fabF.
Step 6: 3-Oxohexanoyl-[acp] => (3R)-3-Hydroxyhexanoyl-[acyl-carrier protein]. (3R)-3-Hydroxyhexanoyl-[acyl-carrier protein] + NADP+ <=> 3-Oxohexanoyl-[acp] + NADPH + H+ (R04953, EC 1.1.1.100). Catalysed by 3-oxoacyl-[acyl-carrier protein] reductase: fabG, CPS0B_0769.
Step 7: (3R)-3-Hydroxyhexanoyl-[acyl-carrier protein] => trans-Hex-2-enoyl-[acp]. (3R)-3-Hydroxyhexanoyl-[acyl-carrier protein] <=> trans-Hex-2-enoyl-[acp] + H2O (R04954, EC 4.2.1.59). Catalysed by 3-hydroxyacyl-[acyl-carrier-protein] dehydratase: fabZ.
Step 8: trans-Hex-2-enoyl-[acp] => Hexanoyl-[acp]. Hexanoyl-[acp] + NAD+ <=> trans-Hex-2-enoyl-[acp] + NADH + H+ (R04955, EC 1.3.1.9). Catalysed by enoyl-[acyl-carrier protein] reductase I: CPS0B_0424. Alternatively: Hexanoyl-[acp] + NADP+ <=> trans-Hex-2-enoyl-[acp] + NADPH + H+ (R04956, EC 1.3.1.10). Catalysed by enoyl-[acyl-carrier protein] reductase I: CPS0B_0424.
Step 9: Hexanoyl-[acp] + Malonyl-[acyl-carrier protein] => 3-Oxooctanoyl-[acp]. Hexanoyl-[acp] + Malonyl-[acyl-carrier protein] <=> 3-Oxooctanoyl-[acp] + CO2 + Acyl-carrier protein (R04957, EC 2.3.1.179). Catalysed by 3-oxoacyl-[acyl-carrier-protein] synthase II: fabF.
Step 10: 3-Oxooctanoyl-[acp] => (3R)-3-Hydroxyoctanoyl-[acyl-carrier protein]. (3R)-3-Hydroxyoctanoyl-[acyl-carrier protein] + NADP+ <=> 3-Oxooctanoyl-[acp] + NADPH + H+ (R04536, EC 1.1.1.100). Catalysed by 3-oxoacyl-[acyl-carrier protein] reductase: fabG, CPS0B_0769.
Step 11: (3R)-3-Hydroxyoctanoyl-[acyl-carrier protein] => trans-Oct-2-enoyl-[acp]. (3R)-3-Hydroxyoctanoyl-[acyl-carrier protein] <=> trans-Oct-2-enoyl-[acp] + H2O (R04537, EC 4.2.1.59). Catalysed by 3-hydroxyacyl-[acyl-carrier-protein] dehydratase: fabZ.
Step 12: trans-Oct-2-enoyl-[acp] => Octanoyl-[acp]. Octanoyl-[acp] + NAD+ <=> trans-Oct-2-enoyl-[acp] + NADH + H+ (R04958, EC 1.3.1.9). Catalysed by enoyl-[acyl-carrier protein] reductase I: CPS0B_0424. Alternatively: Octanoyl-[acp] + NADP+ <=> trans-Oct-2-enoyl-[acp] + NADPH + H+ (R04959, EC 1.3.1.10). Catalysed by enoyl-[acyl-carrier protein] reductase I: CPS0B_0424.
Step 13: Octanoyl-[acp] + Malonyl-[acyl-carrier protein] => 3-Oxodecanoyl-[acp]. Octanoyl-[acp] + Malonyl-[acyl-carrier protein] <=> 3-Oxodecanoyl-[acp] + CO2 + Acyl-carrier protein (R04960, EC 2.3.1.179). Catalysed by 3-oxoacyl-[acyl-carrier-protein] synthase II: fabF.
Step 14: 3-Oxodecanoyl-[acp] => (3R)-3-Hydroxydecanoyl-[acyl-carrier protein]. (3R)-3-Hydroxydecanoyl-[acyl-carrier protein] + NADP+ <=> 3-Oxodecanoyl-[acp] + NADPH (R04534, EC 1.1.1.100). Catalysed by 3-oxoacyl-[acyl-carrier protein] reductase: fabG, CPS0B_0769.
Step 15: (3R)-3-Hydroxydecanoyl-[acyl-carrier protein] => trans-Dec-2-enoyl-[acp]. (3R)-3-Hydroxydecanoyl-[acyl-carrier protein] <=> trans-Dec-2-enoyl-[acp] + H2O (R04535, EC 4.2.1.59). Catalysed by 3-hydroxyacyl-[acyl-carrier-protein] dehydratase: fabZ.
Step 16: trans-Dec-2-enoyl-[acp] => Decanoyl-[acp]. Decanoyl-[acp] + NAD+ <=> trans-Dec-2-enoyl-[acp] + NADH + H+ (R04961, EC 1.3.1.9). Catalysed by enoyl-[acyl-carrier protein] reductase I: CPS0B_0424. Alternatively: Decanoyl-[acp] + NADP+ <=> trans-Dec-2-enoyl-[acp] + NADPH + H+ (R04962, EC 1.3.1.10). Catalysed by enoyl-[acyl-carrier protein] reductase I: CPS0B_0424.
Step 17: Decanoyl-[acp] + Malonyl-[acyl-carrier protein] => 3-Oxododecanoyl-[acp]. Decanoyl-[acp] + Malonyl-[acyl-carrier protein] <=> 3-Oxododecanoyl-[acp] + CO2 + Acyl-carrier protein (R04963, EC 2.3.1.179). Catalysed by 3-oxoacyl-[acyl-carrier-protein] synthase II: fabF.
Step 18: 3-Oxododecanoyl-[acp] => (3R)-3-Hydroxydodecanoyl-[acyl-carrier protein]. (3R)-3-Hydroxydodecanoyl-[acyl-carrier protein] + NADP+ <=> 3-Oxododecanoyl-[acp] + NADPH + H+ (R04964, EC 1.1.1.100). Catalysed by 3-oxoacyl-[acyl-carrier protein] reductase: fabG, CPS0B_0769.
Step 19: (3R)-3-Hydroxydodecanoyl-[acyl-carrier protein] => trans-Dodec-2-enoyl-[acp]. (3R)-3-Hydroxydodecanoyl-[acyl-carrier protein] <=> trans-Dodec-2-enoyl-[acp] + H2O (R04965, EC 4.2.1.59). Catalysed by 3-hydroxyacyl-[acyl-carrier-protein] dehydratase: fabZ.
Step 20: trans-Dodec-2-enoyl-[acp] => Dodecanoyl-[acyl-carrier protein]. Dodecanoyl-[acyl-carrier protein] + NAD+ <=> trans-Dodec-2-enoyl-[acp] + NADH + H+ (R04724, EC 1.3.1.9). Catalysed by enoyl-[acyl-carrier protein] reductase I: CPS0B_0424. Alternatively: Dodecanoyl-[acyl-carrier protein] + NADP+ <=> trans-Dodec-2-enoyl-[acp] + NADPH + H+ (R04725, EC 1.3.1.10). Catalysed by enoyl-[acyl-carrier protein] reductase I: CPS0B_0424.
Step 21: Dodecanoyl-[acyl-carrier protein] + Malonyl-[acyl-carrier protein] => 3-Oxotetradecanoyl-[acp]. Dodecanoyl-[acyl-carrier protein] + Malonyl-[acyl-carrier protein] <=> 3-Oxotetradecanoyl-[acp] + CO2 + Acyl-carrier protein (R04726, EC 2.3.1.179). Catalysed by 3-oxoacyl-[acyl-carrier-protein] synthase II: fabF.
Step 22: 3-Oxotetradecanoyl-[acp] => (3R)-3-Hydroxytetradecanoyl-[acyl-carrier protein]. (3R)-3-Hydroxytetradecanoyl-[acyl-carrier protein] + NADP+ <=> 3-Oxotetradecanoyl-[acp] + NADPH + H+ (R04566, EC 1.1.1.100). Catalysed by 3-oxoacyl-[acyl-carrier protein] reductase: fabG, CPS0B_0769.
Step 23: (3R)-3-Hydroxytetradecanoyl-[acyl-carrier protein] => trans-Tetradec-2-enoyl-[acp]. (3R)-3-Hydroxytetradecanoyl-[acyl-carrier protein] <=> trans-Tetradec-2-enoyl-[acp] + H2O (R04568, EC 4.2.1.59). Catalysed by 3-hydroxyacyl-[acyl-carrier-protein] dehydratase: fabZ.
Step 24: trans-Tetradec-2-enoyl-[acp] => Tetradecanoyl-[acp]. Tetradecanoyl-[acp] + NAD+ <=> trans-Tetradec-2-enoyl-[acp] + NADH + H+ (R04966, EC 1.3.1.9). Catalysed by enoyl-[acyl-carrier protein] reductase I: CPS0B_0424. Alternatively: Tetradecanoyl-[acp] + NADP+ <=> trans-Tetradec-2-enoyl-[acp] + NADPH + H+ (R04967, EC 1.3.1.10). Catalysed by enoyl-[acyl-carrier protein] reductase I: CPS0B_0424.
Step 25: Tetradecanoyl-[acp] + Malonyl-[acyl-carrier protein] => 3-Oxohexadecanoyl-[acp]. Tetradecanoyl-[acp] + Malonyl-[acyl-carrier protein] <=> 3-Oxohexadecanoyl-[acp] + CO2 + Acyl-carrier protein (R04968, EC 2.3.1.179). Catalysed by 3-oxoacyl-[acyl-carrier-protein] synthase II: fabF.
Step 26: 3-Oxohexadecanoyl-[acp] => (3R)-3-Hydroxypalmitoyl-[acyl-carrier protein]. (3R)-3-Hydroxypalmitoyl-[acyl-carrier protein] + NADP+ <=> 3-Oxohexadecanoyl-[acp] + NADPH + H+ (R04543, EC 1.1.1.100). Catalysed by 3-oxoacyl-[acyl-carrier protein] reductase: fabG, CPS0B_0769.
Step 27: (3R)-3-Hydroxypalmitoyl-[acyl-carrier protein] => trans-Hexadec-2-enoyl-[acp]. (3R)-3-Hydroxypalmitoyl-[acyl-carrier protein] <=> trans-Hexadec-2-enoyl-[acp] + H2O (R04544, EC 4.2.1.59). Catalysed by 3-hydroxyacyl-[acyl-carrier-protein] dehydratase: fabZ.
Step 28: trans-Hexadec-2-enoyl-[acp] => Hexadecanoyl-[acp]. Hexadecanoyl-[acp] + NAD+ <=> trans-Hexadec-2-enoyl-[acp] + NADH + H+ (R04969, EC 1.3.1.9). Catalysed by enoyl-[acyl-carrier protein] reductase I: CPS0B_0424. Alternatively: Hexadecanoyl-[acp] + NADP+ <=> trans-Hexadec-2-enoyl-[acp] + NADPH + H+ (R04970, EC 1.3.1.10). Catalysed by enoyl-[acyl-carrier protein] reductase I: CPS0B_0424.

## Reaction sequence 2 (genes listed for only part of it)
Step 1: Acetyl-CoA => Malonyl-CoA. ATP + Acetyl-CoA + HCO3- <=> ADP + Orthophosphate + Malonyl-CoA (R00742, EC 6.4.1.2). Catalysed by acetyl-CoA carboxylase, biotin carboxylase subunit: accC (CPS0B_0602); acetyl-CoA carboxylase carboxyl transferase subunit alpha: accA (CPS0B_0416); acetyl-CoA carboxylase carboxyl transferase subunit beta: accD (CPS0B_0380); acetyl-CoA carboxylase biotin carboxyl carrier protein: accB (CPS0B_0601).
Step 2: Malonyl-CoA => Malonyl-[acyl-carrier protein]. Malonyl-CoA + Acyl-carrier protein <=> CoA + Malonyl-[acyl-carrier protein] (R01626, EC 2.3.1.39). Catalysed by [acyl-carrier-protein] S-malonyltransferase: fabD (CPS0B_0529).
Step 3: From the substrate of step 1: Acetyl-CoA => Acetyl-[acyl-carrier protein]. Reaction R01624.
Step 4: Acetyl-[acyl-carrier protein] + Malonyl-[acyl-carrier protein] => Acetoacetyl-[acp]. Reaction R04355 (fabF), as in step 1 of reaction sequence 1.
* Alternative to steps 3-4: Acetyl-CoA + Malonyl-[acyl-carrier protein] => Acetoacetyl-[acp]. Acetyl-CoA + Malonyl-[acyl-carrier protein] <=> Acetoacetyl-[acp] + CoA + CO2 (R10707, EC 2.3.1.180). Catalysed by 3-oxoacyl-[acyl-carrier-protein] synthase III: fabH (CPS0B_0528).

## Further reactions
* Hexadecanoyl-[acp] => 3-Oxostearoyl-[acp]. Hexadecanoyl-[acp] + Malonyl-[acyl-carrier protein] <=> 3-Oxostearoyl-[acp] + Acyl-carrier protein + CO2 (R07762, EC 2.3.1.179). Catalysed by 3-oxoacyl-[acyl-carrier-protein] synthase II: fabF.
* 3-Oxostearoyl-[acp] => (3R)-3-Hydroxyoctadecanoyl-[acyl-carrier protein]. 3-Oxostearoyl-[acp] + NADPH + H+ <=> (3R)-3-Hydroxyoctadecanoyl-[acyl-carrier protein] + NADP+ (R07763, EC 1.1.1.100). Catalysed by 3-oxoacyl-[acyl-carrier protein] reductase: fabG, CPS0B_0769.
* (3R)-3-Hydroxyoctadecanoyl-[acyl-carrier protein] => (2E)-Octadecenoyl-[acp]. (3R)-3-Hydroxyoctadecanoyl-[acyl-carrier protein] <=> (2E)-Octadecenoyl-[acp] + H2O (R07764, EC 2.3.1.-, 4.2.1.-). Catalysed by 3-hydroxyacyl-[acyl-carrier-protein] dehydratase: fabZ.
* (2E)-Octadecenoyl-[acp] => Octadecanoyl-[acyl-carrier protein]. (2E)-Octadecenoyl-[acp] + NADH + H+ <=> Octadecanoyl-[acyl-carrier protein] + NAD+ (R07765, EC 1.3.1.9). Catalysed by enoyl-[acyl-carrier protein] reductase I: CPS0B_0424.

Name of this pathway: Fatty acid metabolism - Chlamydia psittaci 02DC15
KEGG pathway chi01212
Class: Pathway map

## Modules complete in this genome
* Fatty acid biosynthesis, initiation (M00082)
* Fatty acid biosynthesis, elongation (M00083)

## Related pathways
* Citrate cycle (TCA cycle)
